Transport in an organism or community that the file does not name (part 1 of 2)
Subsystem of SRR9220353.asm1 (Gibbons-Lab/2021_microbiome_course_data), a genome-scale metabolic model of an organism or community that the file does not name. It holds 224 reactions and 254 genes.
The model file names no subsystems; reactions are grouped by the subsystem or pathway that their identifiers have in BiGG, VMH, KEGG or MetaCyc, so a group may be only a fragment of its pathway.

1. 2  hydroxymethyl phenol transport inout via proton symport (2HXMPt6)
   2 Hydroxymethyl phenol [extracellular space] + H+ [extracellular space] ⇌ 2 Hydroxymethyl phenol [cytosol] + H+ [cytosol]
   MetaNetX MNXR94804

2. 2 Phosphoglycolate transport inout via proton symport (2PGLYCt6)
   2-Phosphoglycolate [extracellular space] + H+ [extracellular space] ⇌ 2-Phosphoglycolate [cytosol] + H+ [cytosol]
   MetaNetX MNXR94822

3. MNXR68734 (4HBAt)
   4-Hydroxy-benzyl alcohol [extracellular space] ⇌ 4-Hydroxy-benzyl alcohol [cytosol]

4. Trans-4-Hydroxy-L-proline transport (transport mechanism unknown - evidence from biolog data) (4HPRO_LT_Et)
   Trans 4 Hydroxy L proline [extracellular space] ⇌ Trans 4 Hydroxy L proline [cytosol]

5. 4-hydroxy-L-threonine transport (4HTHRtex)
   4-Hydroxy-L-threonine [extracellular space] ⇌ 4-Hydroxy-L-threonine [periplasm]
   Genes: k141_102_18 or k141_111_673 or k141_111_74 or k141_146_224
   MetaNetX MNXR95025

6. N-Acetyl-D-glucosamine transport via PEP:Pyr PTS (ACGApts)
   N-Acetyl-D-glucosamine [extracellular space] + Phosphoenolpyruvate [cytosol] → N-Acetyl-D-glucosamine 6-phosphate [cytosol] + Pyruvate [cytosol]
   Genes: k141_42_211 or k141_66_168 or (k141_111_925 and k141_66_168) or (k141_111_925 and k141_178_63 and k141_66_168)
   MetaNetX MNXR95253

7. Galactose transport via PTS (GALpts)
   D-Galactose [extracellular space] + Phosphoenolpyruvate [cytosol] ⇌ D-Galactose 6-phosphate [cytosol] + Pyruvate [cytosol]
   Genes: k141_153_237 and k141_153_238 and k141_66_168

8. Lactose transport via PEP:Pyr PTS (LACpts)
   Lactose [extracellular space] + Phosphoenolpyruvate [cytosol] ⇌ Lactose-6-phosphate [cytosol] + Pyruvate [cytosol]
   Genes: k141_153_237 and k141_153_238
   MetaNetX MNXR101001

9. Adenosine transport in via proton symport (ADNt2)
   Adenosine [extracellular space] + H+ [extracellular space] → Adenosine [cytosol] + H+ [cytosol]
   Genes: k141_102_70
   Rhea 29987, 29988; MetaNetX MNXR95461

10. Dipeptide transport via ABC system ala-gln (ALAGLNtr)
   Ala-Gln [extracellular space] + ATP [cytosol] + H2O [cytosol] → ADP [cytosol] + Ala-Gln [cytosol] + H+ [cytosol] + Phosphate [cytosol]
   Genes: k141_153_95

11. Dipeptide transport via ABC system ala-gly (ALAGLYtr)
   L-alanylglycine [extracellular space] + ATP [cytosol] + H2O [cytosol] → ADP [cytosol] + L-alanylglycine [cytosol] + H+ [cytosol] + Phosphate [cytosol]
   Genes: k141_153_95

12. Dipeptide transport via ABC system ala-his (ALAHIStr)
   Ala-His [extracellular space] + ATP [cytosol] + H2O [cytosol] → ADP [cytosol] + Ala-His [cytosol] + H+ [cytosol] + Phosphate [cytosol]
   Genes: k141_153_95

13. Dipeptide transport via ABC system ala-leu (ALALEUt)
   Ala-Leu [extracellular space] + ATP [cytosol] + H2O [cytosol] → ADP [cytosol] + Ala-Leu [cytosol] + H+ [cytosol] + Phosphate [cytosol]
   Genes: k141_153_95

14. Dipeptide transport via ABC system ala-thr (ALATHRtr)
   Ala-L-Thr-L [extracellular space] + ATP [cytosol] + H2O [cytosol] → ADP [cytosol] + Ala-L-Thr-L [cytosol] + H+ [cytosol] + Phosphate [cytosol]
   Genes: k141_153_95

15. L-alanine transport via ABC system (ALAabc)
   L-Alanine [extracellular space] + ATP [cytosol] + H2O [cytosol] → ADP [cytosol] + L-Alanine [cytosol] + H+ [cytosol] + Phosphate [cytosol]
   Genes: k141_111_603 or k141_111_796 or k141_77_109 or k141_77_110 or (k141_69_73 and k141_69_74 and k141_69_75 and k141_69_76)
   MetaNetX MNXR95703

16. Arbutin transport via PEPPyr PTS (ARBTpts)
   Arbutin [extracellular space] + Phosphoenolpyruvate [cytosol] → Arbutin 6-phosphate [cytosol] + Pyruvate [cytosol]
   Genes: k141_66_168 or (k141_42_211 and k141_66_168)
   Rhea 34943, 34944; MetaNetX MNXR95932

17. L-arabinose transport via proton symport (ARBt2r)
   L-Arabinose [extracellular space] + H+ [extracellular space] → L-Arabinose [cytosol] + H+ [cytosol]
   Genes: k141_40_44 or k141_42_148
   MetaNetX MNXR95936

18. L-ascorbate transport via PEP:Pyr PTS (ASCBpts)
   L-Ascorbate [extracellular space] + Phosphoenolpyruvate [cytosol] → L-ascorbate-6-phosphate [cytosol] + Pyruvate [cytosol]
   Genes: k141_134_40 and k141_66_168

19. L asparagine reversible transport via proton symport (ASNt2r)
   L-Asparagine [extracellular space] + H+ [extracellular space] → L-Asparagine [cytosol] + H+ [cytosol]
   Genes: k141_102_77 or k141_111_27 or k141_145_113
   MetaNetX MNXR96066

20. L-aspartate transport via ABC system (ASPabc), EC 3.6.3.21
   L-Aspartate [extracellular space] + ATP [cytosol] + H2O [cytosol] → ADP [cytosol] + L-Aspartate [cytosol] + H+ [cytosol] + Phosphate [cytosol]
   Genes: k141_111_603 or k141_111_796 or k141_77_109 or k141_77_110 or (k141_77_109 and k141_77_110) or (k141_111_939 and k141_111_940 and k141_111_941 and k141_51_1)
   Rhea 29039, 29040; MetaNetX MNXR96103

21. L aspartate reversible transport via proton symport (ASPt2r)
   L-Aspartate [extracellular space] + H+ [extracellular space] → L-Aspartate [cytosol] + H+ [cytosol]
   Genes: k141_102_77 or k141_111_27 or k141_126_1 or k141_145_113 or k141_42_136
   MetaNetX MNXR96106

22. Beta Alanine transport in via proton symport (BALAt2r)
   Beta-Alanine [extracellular space] + H+ [extracellular space] → Beta-Alanine [cytosol] + H+ [cytosol]
   Genes: k141_80_31
   Rhea 29459, 29460; MetaNetX MNXR96212

23. Biotin ABC transporter (BTNt)
   ATP [cytosol] + Biotin [extracellular space] + H2O [cytosol] → ADP [cytosol] + Biotin [cytosol] + H+ [cytosol] + Phosphate [cytosol]
   Genes: k141_40_110

24. Butanesulfonate transport via ABC system (BUTSabc)
   ATP [cytosol] + Butanesulfonate [extracellular space] + H2O [cytosol] → ADP [cytosol] + Butanesulfonate [cytosol] + H+ [cytosol] + Phosphate [cytosol]
   Genes: k141_111_611 and k141_146_133
   MetaNetX MNXR96350

25. Calcium efflux  via ABC system (CA2abc1), EC 3.6.3.8
   ATP [cytosol] + Calcium [cytosol] + H2O [cytosol] → ADP [cytosol] + Calcium [extracellular space] + H+ [cytosol] + Phosphate [cytosol]
   Genes: k141_145_10
   Rhea 18105, 18106; MetaNetX MNXR96435

26. Calcium transport inout via proton antiporter (CAt4)
   Calcium [cytosol] + H+ [extracellular space] → Calcium [extracellular space] + H+ [cytosol]
   Genes: k141_111_282
   MetaNetX MNXR96437

27. Cytochrome c peroxidase (CCPpp)
   2 Ferrocytochrome c C42H53FeN8O6S2 [cytosol] + Hydrogen peroxide [periplasm] → 2 Ferricytochrome c C42H52FeN8O6S2 [cytosol] + 2 H2O [periplasm]
   Genes: k141_42_2

28. Cadmium transport out via ABC system (CD2abc1), EC 3.6.3.3, 3.6.3.46
   ATP [cytosol] + Cadmium [cytosol] + H2O [cytosol] → ADP [cytosol] + Cadmium [extracellular space] + H+ [cytosol] + Phosphate [cytosol]
   Genes: k141_146_17 or k141_69_59
   Rhea 12132, 12133; MetaNetX MNXR96495

29. Cellobiose transport via ATP transporter (CELLBabc)
   ATP [cytosol] + Cellobiose [extracellular space] + H2O [cytosol] → ADP [cytosol] + Cellobiose [cytosol] + H+ [cytosol] + Phosphate [cytosol]
   Genes: k141_111_121 and k141_111_250
   MetaNetX MNXR96587

30. Choline sulfate transport in via ABC system (CHOLSabc_1)
   ATP [cytosol] + Choline sulfate [extracellular space] + H2O [cytosol] → ADP [cytosol] + Choline sulfate [cytosol] + H+ [cytosol] + Phosphate [cytosol]
   Genes: k141_102_103 and k141_102_104
   MetaNetX MNXR96706

31. L-carnitine transport via ABC system (CRNabc)
   ATP [cytosol] + L-Carnitine [extracellular space] + H2O [cytosol] → ADP [cytosol] + L-Carnitine [cytosol] + H+ [cytosol] + Phosphate [cytosol]
   Genes: (k141_102_103 and k141_102_104) or (k141_102_103 and k141_80_46)
   Rhea 38719, 38720; MetaNetX MNXR96905

32. Cytosine transport in via proton symport (CSNt2)
   Cytosine [extracellular space] + H+ [extracellular space] → Cytosine [cytosol] + H+ [cytosol]
   Genes: k141_146_152
   Rhea 29935, 29936; MetaNetX MNXR96929

33. Crotonobetaine transport in via ABC system (CTBTabc)
   ATP [cytosol] + Crotonobetaine [extracellular space] + H2O [cytosol] → ADP [cytosol] + Crotonobetaine [cytosol] + H+ [cytosol] + Phosphate [cytosol]
   Genes: k141_102_103 or (k141_102_103 and k141_102_104)
   MetaNetX MNXR96938

34. L-cysteine transport via ABC system (CYSabc), EC 3.6.3.21
   ATP [cytosol] + L-Cysteine [extracellular space] + H2O [cytosol] → ADP [cytosol] + L-Cysteine [cytosol] + H+ [cytosol] + Phosphate [cytosol]
   Genes: k141_111_603 or k141_111_796 or k141_77_109 or k141_77_110 or (k141_66_71 and k141_77_110)
   Rhea 29783, 29784; MetaNetX MNXR97025

35. Cytidine transport in via proton symport (CYTDt2)
   Cytidine [extracellular space] + H+ [extracellular space] → Cytidine [cytosol] + H+ [cytosol]
   Genes: k141_102_70 or k141_66_151
   Rhea 29983, 29984; MetaNetX MNXR97044

36. Major Facilitator(MFS) TCDB:2.A.1.14.6 (Clt)
   Chloride [extracellular space] ⇌ Chloride [cytosol]
   Genes: k141_153_52
   Rhea 29823, 29824; MetaNetX MNXR96797

37. D-alanine transport via proton symport (DALAt2r)
   D-Alanine [extracellular space] + H+ [extracellular space] → D-Alanine [cytosol] + H+ [cytosol]
   Genes: k141_145_39 or k141_178_29 or k141_23_109
   Rhea 28903, 28904; MetaNetX MNXR97135

38. Dodecanoate transport via proton symport (DDCAt2pp)
   Dodecanoate (n-C12:0) [periplasm] + H+ [periplasm] → Dodecanoate (n-C12:0) [cytosol] + H+ [cytosol]
   Genes: k141_66_110
   MetaNetX MNXR97210

39. Dihydroxyacetone transport via facilitated diffusion (DHAt)
   Dihydroxyacetone [extracellular space] ⇌ Dihydroxyacetone [cytosol]
   Genes: k141_61_73
   MetaNetX MNXR97367

40. Dipeptide transport via ABC system  ala asp (DIPEPabc1)
   Ala L asp L [extracellular space] + ATP [cytosol] + H2O [cytosol] → ADP [cytosol] + Ala L asp L [cytosol] + H+ [cytosol] + Phosphate [cytosol]
   Genes: k141_153_95 or (k141_111_247 and k141_111_248 and k141_111_249 and k141_111_91)
   Rhea 37263, 37264; MetaNetX MNXR97467

41. Dipeptide transport via ABC system  gly glu (DIPEPabc10)
   ATP [cytosol] + Gly glu L [extracellular space] + H2O [cytosol] → ADP [cytosol] + Gly glu L [cytosol] + H+ [cytosol] + Phosphate [cytosol]
   Genes: k141_153_95 or (k141_111_247 and k141_111_248 and k141_111_249 and k141_111_91)
   MetaNetX MNXR97468

42. Dipeptide transport via ABC system  met ala (DIPEPabc12)
   ATP [cytosol] + H2O [cytosol] + Met L ala L C8H16N2O3S [extracellular space] → ADP [cytosol] + H+ [cytosol] + Met L ala L C8H16N2O3S [cytosol] + Phosphate [cytosol]
   Genes: k141_153_95 or (k141_111_247 and k141_111_248 and k141_111_249 and k141_111_91)
   MetaNetX MNXR97470

43. Dipeptide transport via ABC system  gly asp (DIPEPabc13)
   ATP [cytosol] + Gly asp L [extracellular space] + H2O [cytosol] → ADP [cytosol] + Gly asp L [cytosol] + H+ [cytosol] + Phosphate [cytosol]
   Genes: k141_153_95 or (k141_111_247 and k141_111_248 and k141_111_249 and k141_111_91)
   MetaNetX MNXR142734

44. Dipeptide transport via ABC system  gly pro L (DIPEPabc14)
   ATP [cytosol] + Gly pro L C7H12N2O3 [extracellular space] + H2O [cytosol] → ADP [cytosol] + Gly pro L C7H12N2O3 [cytosol] + H+ [cytosol] + Phosphate [cytosol]
   Genes: k141_153_95 or (k141_111_247 and k141_111_248 and k141_111_249 and k141_111_91)
   MetaNetX MNXR97472

45. Dipeptide transport via ABC system  cgly (DIPEPabc15)
   ATP [cytosol] + Cys Gly [extracellular space] + H2O [cytosol] → ADP [cytosol] + Cys Gly [cytosol] + H+ [cytosol] + Phosphate [cytosol]
   Genes: k141_153_95 or (k141_111_247 and k141_111_248 and k141_111_249 and k141_111_91)
   MetaNetX MNXR96656

46. Dipeptide transport via ABC system  ala glu (DIPEPabc3)
   Ala L glu L [extracellular space] + ATP [cytosol] + H2O [cytosol] → ADP [cytosol] + Ala L glu L [cytosol] + H+ [cytosol] + Phosphate [cytosol]
   Genes: k141_153_95 or (k141_111_247 and k141_111_248 and k141_111_249 and k141_111_91)
   MetaNetX MNXR97474

47. Dipeptide transport via ABC system  gly asn (DIPEPabc8)
   ATP [cytosol] + Gly asn L [extracellular space] + H2O [cytosol] → ADP [cytosol] + Gly asn L [cytosol] + H+ [cytosol] + Phosphate [cytosol]
   Genes: k141_153_95 or (k141_111_247 and k141_111_248 and k141_111_249 and k141_111_91)
   MetaNetX MNXR97479

48. 5-Deoxy-D-ribose transport by diffusion (DRIBtex_1)
   5'-deoxyribose [cytosol] → 5'-deoxyribose [extracellular space]

49. S-methyl-5-thio-D-ribose 1-phosphate transport via diffusion (DRU1Ptex)
   5-Methylthio-5-deoxy-D-ribulose 1-phosphate [cytosol] → 5-Methylthio-5-deoxy-D-ribulose 1-phosphate [extracellular space]

50. D-serine transport via proton symport (DSERt2)
   H+ [extracellular space] + D-Serine [extracellular space] → H+ [cytosol] + D-Serine [cytosol]
   Genes: k141_145_39 or k141_178_29 or k141_23_109
   MetaNetX MNXR97798

51. 1-deoxy-d-xyluose transport (DXYLUDtex)
   1-deoxy-D-xylulose [extracellular space] ⇌ 1-deoxy-D-xylulose [periplasm]
   Genes: k141_102_18 or k141_111_673 or k141_111_74 or k141_146_224
   Rhea 28446, 28447; MetaNetX MNXR97833

52. Ethanolamine transport inout via proton symport (ETHAt6)
   Ethanolamine [extracellular space] + H+ [extracellular space] → Ethanolamine [cytosol] + H+ [cytosol]
   Genes: k141_66_192
   MetaNetX MNXR97975

53. Ethanesulfonate transport via ABC system (ETHSabc)
   ATP [cytosol] + Ethanesulfonate [extracellular space] + H2O [cytosol] → ADP [cytosol] + Ethanesulfonate [cytosol] + H+ [cytosol] + Phosphate [cytosol]
   Genes: k141_111_611 and k141_146_133
   MetaNetX MNXR97977

54. Iron (II) transport via ABC system (FE2abc)
   ATP [cytosol] + Fe2+ [extracellular space] + H2O [cytosol] → ADP [cytosol] + Fe2+ [cytosol] + H+ [cytosol] + Phosphate [cytosol]
   Genes: k141_51_230 or k141_69_117 or (k141_111_1001 and k141_51_232) or (k141_111_1001 and k141_111_1003 and k141_51_232) or (k141_111_1003 and k141_143_10 and k141_143_11 and k141_143_12)
   MetaNetX MNXR99504

55. Iron transport from ferric-dicitrate via ABC system (FE3DCITabc)
   ATP [cytosol] + Fe(III)dicitrate [extracellular space] + H2O [cytosol] → ADP [cytosol] + 2 Citrate [cytosol] + Iron (Fe3+) [cytosol] + H+ [cytosol] + Phosphate [cytosol]
   Genes: k141_111_1001 and k141_51_232

56. Ferric iron uptake, plasma membrane (FE3t)
   Iron (Fe3+) [extracellular space] ⇌ Iron (Fe3+) [cytosol]
   Genes: (k141_111_544 and k141_111_545) or (k141_111_545 and k141_158_51)
   Rhea 34971, 34972; MetaNetX MNXR99522

57. Iron (III) transport via ABC system (FE3abc), EC 3.6.3.30
   ATP [cytosol] + Iron (Fe3+) [extracellular space] + H2O [cytosol] → ADP [cytosol] + Iron (Fe3+) [cytosol] + H+ [cytosol] + Phosphate [cytosol]
   Genes: k141_111_1003 or k141_111_335 or k141_126_58 or k141_20_5 or k141_69_13 or (k141_111_335 and k141_111_336) or (k141_111_335 and k141_20_6) or (k141_111_335 and k141_69_13) or (k141_111_336 and k141_20_5) or (k141_20_5 and k141_20_6) or (k141_20_5 and k141_69_13) or (k141_111_335 and k141_111_336 and k141_20_6) or (k141_111_335 and k141_20_6 and k141_69_13) or (k141_111_336 and k141_20_5 and k141_20_6) or (k141_20_5 and k141_20_6 and k141_69_13)
   Rhea 12332, 12333; MetaNetX MNXR99525

58. Iron  III  dicitrate transport via ABC system (FEDCabc)
   ATP [cytosol] + 2 Citrate [extracellular space] + Iron (Fe3+) [extracellular space] + H2O [cytosol] → ADP [cytosol] + 2 Citrate [cytosol] + Iron (Fe3+) [cytosol] + H+ [cytosol] + Phosphate [cytosol]
   Genes: k141_143_13 or (k141_111_335 and k141_111_336) or (k141_20_4 and k141_20_5) or (k141_20_5 and k141_69_13) or (k141_111_1001 and k141_143_10 and k141_143_12)
   MetaNetX MNXR99538

59. Formate transport in via proton symport (FORt2)
   Formate [extracellular space] + H+ [extracellular space] → Formate [cytosol] + H+ [cytosol]
   Genes: k141_111_698
   MetaNetX MNXR99621

60. D-fructose transport via PEP:Pyr PTS (FRUpts)
   D-Fructose [extracellular space] + Phosphoenolpyruvate [cytosol] → D-Fructose 1-phosphate [cytosol] + Pyruvate [cytosol]
   Genes: k141_102_67 or k141_134_40 or k141_51_130 or (k141_102_67 and k141_66_168) or (k141_111_869 and k141_66_168) or (k141_153_312 and k141_66_168) or (k141_153_313 and k141_66_168) or (k141_153_314 and k141_51_132) or (k141_153_314 and k141_66_168) or (k141_61_96 and k141_61_97) or (k141_126_74 and k141_153_314 and k141_51_133) or (k141_126_75 and k141_153_314 and k141_51_132) or (k141_126_75 and k141_153_312 and k141_153_314 and k141_51_132) or (k141_153_312 and k141_153_313 and k141_153_314 and k141_66_168)
   MetaNetX MNXR99661

61. D-fructose transport in via proton symport (periplasm) (FRUt3)
   D-Fructose [periplasm] + H+ [periplasm] → D-Fructose [cytosol] + H+ [cytosol]
   Genes: k141_111_125
   MetaNetX MNXR99664

62. Fumarate reversible transport via symport (FUMt2r)
   Fumarate [extracellular space] + H+ [extracellular space] → Fumarate [cytosol] + H+ [cytosol]
   Genes: k141_111_835 or k141_42_12
   MetaNetX MNXR99713

63. D-galactonate transport via proton symport, reversible (GALCTNt2r)
   D-Galactonate [extracellular space] + H+ [extracellular space] → D-Galactonate [cytosol] + H+ [cytosol]
   Genes: k141_51_139
   Rhea 29835, 29836; MetaNetX MNXR99960

64. Galactarate transport in via proton symport (GALCTRt2)
   D Galactarate [extracellular space] + H+ [extracellular space] → D Galactarate [cytosol] + H+ [cytosol]
   Genes: k141_80_155
   MetaNetX MNXR99962

65. Galactitol transport via PEP:Pyr PTS (GALTpts)
   Galactitol [extracellular space] + Phosphoenolpyruvate [cytosol] → Galactitol 1-phosphate [cytosol] + Pyruvate [cytosol]
   Genes: k141_66_168 or (k141_102_140 and k141_69_42) or (k141_66_168 and k141_69_42) or (k141_102_140 and k141_69_42 and k141_69_44)
   MetaNetX MNXR100018

66. D-galacturonate transport via proton symport, reversible (GALURt2r)
   D-Galacturonate [extracellular space] + H+ [extracellular space] → D-Galacturonate [cytosol] + H+ [cytosol]
   Genes: k141_51_139
   MetaNetX MNXR100020

67. D-galactose transport via ABC system (GALabc), EC 3.6.3.17
   ATP [cytosol] + D-Galactose [extracellular space] + H2O [cytosol] → ADP [cytosol] + D-Galactose [cytosol] + H+ [cytosol] + Phosphate [cytosol]
   Genes: k141_102_83 or (k141_126_59 and k141_126_60 and k141_126_61)
   MetaNetX MNXR100023

68. D galactose transport in via proton symport (GALt2)
   D-Galactose [extracellular space] + H+ [extracellular space] → D-Galactose [cytosol] + H+ [cytosol]
   Genes: k141_153_276 or k141_23_71 or k141_23_94 or k141_40_44 or k141_80_167
   Rhea 29019, 29020; MetaNetX MNXR100026

69. D-glucosamine transport via PEP:Pyr PTS (GAMpts)
   D-Glucosamine [extracellular space] + Phosphoenolpyruvate [cytosol] → D-Glucosamine 6-phosphate [cytosol] + Pyruvate [cytosol]
   Genes: k141_42_211 or k141_66_168 or (k141_111_925 and k141_66_168)
   MetaNetX MNXR100034

70. Gamma butyrobetaine transport in via ABC system (GBBTNabc)
   ATP [cytosol] + Gamma-butyrobetaine [extracellular space] + H2O [cytosol] → ADP [cytosol] + Gamma-butyrobetaine [cytosol] + H+ [cytosol] + Phosphate [cytosol]
   Genes: k141_102_103 and k141_102_104
   MetaNetX MNXR100052

71. D-gluconate transport via proton symport, reversible (GLCNt2r)
   D-Gluconate [extracellular space] + H+ [extracellular space] → D-Gluconate [cytosol] + H+ [cytosol]
   Genes: k141_69_111 or k141_80_106
   Rhea 28831, 28832; MetaNetX MNXR100209

72. D-glucuronate transport via proton symport, reversible (GLCURt2r)
   D-Glucuronate [extracellular space] + H+ [extracellular space] → D-Glucuronate [cytosol] + H+ [cytosol]
   Genes: k141_51_139 or k141_80_136
   Rhea 28955, 28956; MetaNetX MNXR100234

73. D-glucose transport via ABC system (GLCabc), EC 3.6.3.17
   ATP [cytosol] + D-Glucose [extracellular space] + H2O [cytosol] → ADP [cytosol] + D-Glucose [cytosol] + H+ [cytosol] + Phosphate [cytosol]
   Genes: k141_111_109 or (k141_111_103 and k141_111_109) or (k141_126_59 and k141_126_60 and k141_126_61) or (k141_126_61 and k141_69_78 and k141_69_80)
   MetaNetX MNXR100236

74. D-glucose transport via PEP:Pyr PTS (GLCpts)
   D-Glucose [extracellular space] + Phosphoenolpyruvate [cytosol] → D-Glucose 6-phosphate [cytosol] + Pyruvate [cytosol]
   Genes: k141_42_211 or k141_80_140 or (k141_153_312 and k141_66_168) or (k141_153_313 and k141_66_168) or (k141_153_314 and k141_66_168) or (k141_178_63 and k141_66_168) or (k141_40_17 and k141_66_169) or (k141_134_34 and k141_178_63 and k141_66_168)
   MetaNetX MNXR100237

75. L-glutamine transport via ABC system (GLNabc), EC 3.6.3.21
   ATP [cytosol] + L-Glutamine [extracellular space] + H2O [cytosol] → ADP [cytosol] + L-Glutamine [cytosol] + H+ [cytosol] + Phosphate [cytosol]
   Genes: k141_111_454 or k141_111_603 or k141_111_796 or k141_77_109 or k141_77_110 or (k141_111_794 and k141_146_5) or (k141_111_795 and k141_111_796) or (k141_111_943 and k141_66_73) or (k141_111_796 and k141_77_110 and k141_77_112) or (k141_111_794 and k141_111_795 and k141_51_1 and k141_77_110)
   Rhea 29895, 29896; MetaNetX MNXR100258

76. Glucan transport via ATP transporter (GLUCAN2abc)
   ATP [cytosol] + Beta-1,3/1,4-glucan (Barley, n=6, Glc beta1->3,4 Glc) [extracellular space] + H2O [cytosol] → ADP [cytosol] + Beta-1,3/1,4-glucan (Barley, n=6, Glc beta1->3,4 Glc) [cytosol] + H+ [cytosol] + Phosphate [cytosol]
   Genes: k141_102_55
   MetaNetX MNXR100279

77. Glucan transport via ATP transporter (GLUCANabc)
   ATP [cytosol] + Beta-1,3/1,4-glucan (Barley, n=4, Glc beta1->3,4 Glc) [extracellular space] + H2O [cytosol] → ADP [cytosol] + Beta-1,3/1,4-glucan (Barley, n=4, Glc beta1->3,4 Glc) [cytosol] + H+ [cytosol] + Phosphate [cytosol]
   Genes: k141_102_55
   MetaNetX MNXR100280

78. L-glutamate transport via ABC system (GLUabc), EC 3.6.3.21
   ATP [cytosol] + L-Glutamate [extracellular space] + H2O [cytosol] → ADP [cytosol] + L-Glutamate [cytosol] + H+ [cytosol] + Phosphate [cytosol]
   Genes: k141_111_603 or k141_111_796 or k141_77_109 or k141_77_110 or (k141_111_795 and k141_111_796) or (k141_77_109 and k141_77_110) or (k141_111_939 and k141_111_940 and k141_111_941 and k141_51_1)
   Rhea 29035, 29036; MetaNetX MNXR100299

79. L glutamate transport via proton symport  reversible (GLUt2r)
   L-Glutamate [extracellular space] + H+ [extracellular space] → L-Glutamate [cytosol] + H+ [cytosol]
   Genes: k141_102_77 or k141_126_1 or k141_153_276 or k141_42_136
   MetaNetX MNXR100300

80. Na+/glutamate symport (GLUt4)
   L-Glutamate [extracellular space] + Sodium [extracellular space] → L-Glutamate [cytosol] + Sodium [cytosol]
   Genes: k141_126_1 or k141_153_231 or k141_42_136
   Rhea 29031, 29032; MetaNetX MNXR100285

81. Glycerol 3 phosphate transport in via proton symport (GLY3Pt2)
   Glycerol 3-phosphate [extracellular space] + H+ [extracellular space] → Glycerol 3-phosphate [cytosol] + H+ [cytosol]
   Genes: k141_66_7
   MetaNetX MNXR100309

82. Glycine betaine transport via ABC system (GLYBabc)
   ATP [cytosol] + Glycine betaine [extracellular space] + H2O [cytosol] → ADP [cytosol] + Glycine betaine [cytosol] + H+ [cytosol] + Phosphate [cytosol]
   Genes: k141_102_103 or (k141_102_101 and k141_102_103) or (k141_102_103 and k141_102_104) or (k141_102_103 and k141_80_46) or (k141_80_45 and k141_80_46) or (k141_102_101 and k141_102_103 and k141_80_45)
   Rhea 32783, 32784; MetaNetX MNXR100314

83. Glycine betaine transport via proton symport, reversible (GLYBt2r)
   Glycine betaine [extracellular space] + H+ [extracellular space] → Glycine betaine [cytosol] + H+ [cytosol]
   Genes: k141_134_50
   MetaNetX MNXR100315

84. Sn-Glycerol 3-phosphate transport via ABC system (GLYC3Pabc), EC 3.6.3.20
   ATP [cytosol] + Glycerol 3-phosphate [extracellular space] + H2O [cytosol] → ADP [cytosol] + Glycerol 3-phosphate [cytosol] + H+ [cytosol] + Phosphate [cytosol]
   Genes: (k141_69_77 and k141_69_78) or (k141_69_79 and k141_69_80)
   Rhea 21668, 21669; MetaNetX MNXR100320

85. Glycerol-3-phosphate : phosphate antiporter (GLYC3Pt6)
   Glycerol 3-phosphate [extracellular space] + Phosphate [cytosol] → Glycerol 3-phosphate [cytosol] + Phosphate [extracellular space]
   Genes: k141_42_160 or k141_42_181 or k141_66_7
   Rhea 29015, 29016; MetaNetX MNXR100321

86. Gly-Cys ABC transporters (GLYCYSabc)
   ATP [cytosol] + Gly-Cys [extracellular space] + H2O [cytosol] → ADP [cytosol] + Gly-Cys [cytosol] + Phosphate [cytosol]
   Genes: k141_153_95

87. Dipeptide transport via ABC system gly-gln (GLYGLNtr)
   ATP [cytosol] + Gly-Gln [extracellular space] + H2O [cytosol] → ADP [cytosol] + Gly-Gln [cytosol] + H+ [cytosol] + Phosphate [cytosol]
   Genes: k141_153_95

88. Tripeptide transport (GLYGLYGLNtr)
   ATP [cytosol] + Glycine-glycine-glutamine tripeptide [extracellular space] + H2O [cytosol] → ADP [cytosol] + Glycine-glycine-glutamine tripeptide [cytosol] + H+ [cytosol] + Phosphate [cytosol]
   Genes: k141_153_95

89. Gly-Leu ABC transporters (GLYLEUtr)
   ATP [cytosol] + Gly-Leu [extracellular space] + H2O [cytosol] → ADP [cytosol] + Gly-Leu [cytosol] + Phosphate [cytosol]
   Genes: k141_153_95

90. Dipeptide transport via ABC system gly-met (GLYMETtr)
   ATP [cytosol] + Gly-Met [extracellular space] + H2O [cytosol] → ADP [cytosol] + Gly-Met [cytosol] + H+ [cytosol] + Phosphate [cytosol]
   Genes: k141_153_95

91. Gly-Phe ABC transporters (GLYPHEtr)
   ATP [cytosol] + Gly-Phe [extracellular space] + H2O [cytosol] → ADP [cytosol] + Gly-Phe [cytosol] + Phosphate [cytosol]
   Genes: k141_153_95

92. Gly-Try ABC transporters (GLYTYRabc)
   ATP [cytosol] + Gly-Tyr [extracellular space] + H2O [cytosol] → ADP [cytosol] + Gly-Tyr [cytosol] + Phosphate [cytosol]
   Genes: k141_153_95

93. Glycine transport via ABC system (GLYabcpp)
   ATP [cytosol] + Glycine [periplasm] + H2O [cytosol] → ADP [cytosol] + Glycine [cytosol] + H+ [cytosol] + Phosphate [cytosol]
   Genes: (k141_69_74 and k141_69_75 and k141_69_76) or (k141_51_1 and k141_51_2 and k141_51_3 and k141_51_4)
   MetaNetX MNXR100367

94. Glutathione transport (GTHRDt2_1)
   ATP [cytosol] + Reduced glutathione [extracellular space] + H2O [cytosol] → ADP [cytosol] + Reduced glutathione [cytosol] + H+ [cytosol] + Phosphate [cytosol]
   Genes: (k141_111_248 and k141_111_777) or (k141_66_71 and k141_77_110) or (k141_77_109 and k141_77_110) or (k141_102_55 and k141_111_120 and k141_111_122 and k141_111_777) or (k141_102_55 and k141_111_120 and k141_111_774 and k141_111_777) or (k141_102_55 and k141_111_120 and k141_111_777 and k141_69_50) or (k141_111_120 and k141_111_121 and k141_111_122 and k141_111_777) or (k141_111_120 and k141_111_121 and k141_111_774 and k141_111_777) or (k141_111_120 and k141_111_121 and k141_111_777 and k141_69_50)

95. H2s transport (diffusion) (H2St1)
   Hydrogen sulfide [cytosol] ⇌ Hydrogen sulfide [extracellular space]
   Genes: none (spontaneous)
   MetaNetX MNXR100494

96. Hexadecanoate transport via proton symport (HDCAt2pp)
   H+ [periplasm] + Hexadecanoate (n-C16:0) [periplasm] → H+ [cytosol] + Hexadecanoate (n-C16:0) [cytosol]
   Genes: k141_66_108
   MetaNetX MNXR100583

97. Heme transport via ABC system (HEMEti), EC 3.6.3.41
   ATP [cytosol] + H2O [cytosol] + Protoheme [extracellular space] → ADP [cytosol] + H+ [cytosol] + Protoheme [cytosol] + Phosphate [cytosol]
   Genes: k141_102_33 or (k141_143_10 and k141_143_11)
   Rhea 19261, 19262; MetaNetX MNXR100597

98. Hexanesulfonate transport via ABC system (HEXSabc)
   ATP [cytosol] + H2O [cytosol] + Hexanesulfonate [extracellular space] → ADP [cytosol] + H+ [cytosol] + Hexanesulfonate [cytosol] + Phosphate [cytosol]
   Genes: k141_111_611 and k141_146_133
   MetaNetX MNXR100620

99. Mercury transport (HGt)
   Mercury charged 2 [extracellular space] ⇌ Mercury charged 2 [cytosol]
   Rhea 32815, 32816; MetaNetX MNXR100625

100. L-histidine transport via ABC system (HISabc), EC 3.6.3.21
   ATP [cytosol] + H2O [cytosol] + L-Histidine [extracellular space] → ADP [cytosol] + H+ [cytosol] + L-Histidine [cytosol] + Phosphate [cytosol]
   Genes: k141_111_603 or k141_111_796 or k141_66_71 or k141_66_72 or k141_66_73 or k141_66_75 or k141_77_109 or k141_77_110
   Rhea 29891, 29892; MetaNetX MNXR100644

101. L histidine reversible transport via proton symport (HISt2r)
   H+ [extracellular space] + L-Histidine [extracellular space] → H+ [cytosol] + L-Histidine [cytosol]
   Genes: k141_102_77
   Rhea 37047, 37048; MetaNetX MNXR100645

102. Hydroxymethl pyrimidine phosphate ABC transport (HMPPtr)
   4-Amino-5-hydroxymethyl-2-methylpyrimidine [extracellular space] + ATP [cytosol] + H2O [cytosol] → 4-Amino-5-hydroxymethyl-2-methylpyrimidine [cytosol] + ADP [cytosol] + H+ [cytosol] + Phosphate [cytosol]
   Genes: k141_111_785

103. Ydroxyphenylacetate transport in via proton symporter (HPACt2r)
   4-Hydroxyphenylacetate [extracellular space] + H+ [extracellular space] → 4-Hydroxyphenylacetate [cytosol] + H+ [cytosol]
   Genes: k141_80_155
   MetaNetX MNXR95020

104. Hydroquinone transport inout via proton symport (HQNt6)
   H+ [extracellular space] + Hydroquinone [extracellular space] ⇌ H+ [cytosol] + Hydroquinone [cytosol]
   MetaNetX MNXR100703

105. L-isoleucine transport via ABC system (ILEabc)
   ATP [cytosol] + H2O [cytosol] + L-Isoleucine [extracellular space] → ADP [cytosol] + H+ [cytosol] + L-Isoleucine [cytosol] + Phosphate [cytosol]
   Genes: k141_111_603 or k141_111_796 or k141_77_109 or k141_77_110 or (k141_69_73 and k141_69_74 and k141_69_75 and k141_69_76)
   Rhea 29819, 29820; MetaNetX MNXR100821

106. L isoleucine reversible transport via proton symport (ILEt2r)
   H+ [extracellular space] + L-Isoleucine [extracellular space] → H+ [cytosol] + L-Isoleucine [cytosol]
   Genes: k141_146_102
   MetaNetX MNXR100822

107. Inositol transport in via ABC transport (INSTabc)
   ATP [cytosol] + H2O [cytosol] + Myo-Inositol [extracellular space] → ADP [cytosol] + H+ [cytosol] + Myo-Inositol [cytosol] + Phosphate [cytosol]
   Genes: k141_111_103
   MetaNetX MNXR100846

108. Inositol transport in via proton symport (INSTt2)
   H+ [extracellular space] + Myo-Inositol [extracellular space] → H+ [cytosol] + Myo-Inositol [cytosol]
   Genes: k141_23_71 or k141_40_126 or k141_40_44
   MetaNetX MNXR100841

109. Inosine transport in via proton symport (INSt2)
   H+ [extracellular space] + Inosine [extracellular space] → H+ [cytosol] + Inosine [cytosol]
   Genes: k141_66_151
   Rhea 29963, 29964; MetaNetX MNXR100850

110. Isethionate transport via ABC system (ISTNTabc)
   ATP [cytosol] + H2O [cytosol] + Isethionate [extracellular space] → ADP [cytosol] + H+ [cytosol] + Isethionate [cytosol] + Phosphate [cytosol]
   Genes: k141_111_611 and k141_146_133
   MetaNetX MNXR100880

111. Lactose transport via ABC system (import) (LCTSabc)
   ATP [cytosol] + H2O [cytosol] + Lactose [extracellular space] → ADP [cytosol] + H+ [cytosol] + Lactose [cytosol] + Phosphate [cytosol]
   Genes: k141_111_109 or k141_111_121 or (k141_69_78 and k141_69_79)
   MetaNetX MNXR101024

112. Cysteate transport via ABC system (LCYSTabc)
   L-Cysteate [extracellular space] + ATP [cytosol] + H2O [cytosol] → L-Cysteate [cytosol] + ADP [cytosol] + H+ [cytosol] + Phosphate [cytosol]
   Genes: k141_111_611 and k141_146_133
   MetaNetX MNXR101033

113. L-leucine transport via ABC system (LEUabc)
   ATP [cytosol] + H2O [cytosol] + L-Leucine [extracellular space] → ADP [cytosol] + H+ [cytosol] + L-Leucine [cytosol] + Phosphate [cytosol]
   Genes: k141_111_603 or k141_111_796 or k141_77_109 or k141_77_110 or (k141_69_73 and k141_69_74 and k141_69_75 and k141_69_76)
   Rhea 29807, 29808; MetaNetX MNXR101054